Model Exported from COBRA Toolbox (emilpaulitz/PCM): Lysine biosynthesis
Organism: an organism or community that the file does not name
26 reactions and 8 genes.

reaction | equation | compartment | EC | gene rule | PMID
ATP:L-aspartate 4-phosphotransferase | Adenosine 5-triphosphate + Aspartate + 69.1767 prot_G00330 → Adenosine 5-diphosphate + Aspartyl-4-phosphate | chloroplast | 2.7.2.4 | ATBla_1_1G37930 | -
L-Aspartate-4-semialdehyde:NADP+ oxidoreductase (phosphorylating) (reversible) | Nicotinamide adenine dinucleotide phosphate - reduced + H+, proton + Aspartyl-4-phosphate + 0.44804 prot_standard → Nicotinamide adenine dinucleotide phosphate + Orthophosphate + Aspartate 4-semialdehyde | chloroplast | 1.2.1.11 | - | -
L-Homoserine:NAD+ oxidoreductase (reversible) | Nicotinamide adenine dinucleotide - reduced + H+, proton + Aspartate 4-semialdehyde + 0.155842 prot_G00330 → Homoserine + Nicotinamide adenine dinucleotide | chloroplast | 1.1.1.3 | ATBla_1_1G37930 | -
L-Homoserine:NAD+ oxidoreductase | Homoserine + Nicotinamide adenine dinucleotide + 0.155842 prot_G00330 → Nicotinamide adenine dinucleotide - reduced + H+, proton + Aspartate 4-semialdehyde | chloroplast | 1.1.1.3 | ATBla_1_1G37930 | -
L-Homoserine:NAD+ oxidoreductase (reversible) | Nicotinamide adenine dinucleotide - reduced + H+, proton + Aspartate 4-semialdehyde + 0.1574 prot_G01181 → Homoserine + Nicotinamide adenine dinucleotide | chloroplast | 1.1.1.3 | ATBla_1_4G26780 | -
L-Homoserine:NAD+ oxidoreductase | Homoserine + Nicotinamide adenine dinucleotide + 0.1574 prot_G01181 → Nicotinamide adenine dinucleotide - reduced + H+, proton + Aspartate 4-semialdehyde | chloroplast | 1.1.1.3 | ATBla_1_4G26780 | -
L-homoserine:NADP+ oxidoreductase (reversible) | Nicotinamide adenine dinucleotide phosphate - reduced + H+, proton + Aspartate 4-semialdehyde + 0.155842 prot_G00330 → Nicotinamide adenine dinucleotide phosphate + Homoserine | chloroplast | 1.1.1.3 | ATBla_1_1G37930 | -
L-homoserine:NADP+ oxidoreductase | Nicotinamide adenine dinucleotide phosphate + Homoserine + 0.155842 prot_G00330 → Nicotinamide adenine dinucleotide phosphate - reduced + H+, proton + Aspartate 4-semialdehyde | chloroplast | 1.1.1.3 | ATBla_1_1G37930 | -
L-homoserine:NADP+ oxidoreductase (reversible) | Nicotinamide adenine dinucleotide phosphate - reduced + H+, proton + Aspartate 4-semialdehyde + 0.1574 prot_G01181 → Nicotinamide adenine dinucleotide phosphate + Homoserine | chloroplast | 1.1.1.3 | ATBla_1_4G26780 | -
L-homoserine:NADP+ oxidoreductase | Nicotinamide adenine dinucleotide phosphate + Homoserine + 0.1574 prot_G01181 → Nicotinamide adenine dinucleotide phosphate - reduced + H+, proton + Aspartate 4-semialdehyde | chloroplast | 1.1.1.3 | ATBla_1_4G26780 | -
2,3,4,5-tetrahydrodipicolinate:NAD+ 4-oxidoreductase (reversible) | Nicotinamide adenine dinucleotide - reduced + H+, proton + (2S,4S)-4-Hydroxy-2,3,4,5-tetrahydrodipicolinate + 0.407341 prot_G00583 → H2O, water + 2,3,4,5-Tetrahydrodipicolinate + Nicotinamide adenine dinucleotide | chloroplast | 1.17.1.8 | ATBla_1_2G43280 | -
2,3,4,5-tetrahydrodipicolinate:NAD+ 4-oxidoreductase | H2O, water + 2,3,4,5-Tetrahydrodipicolinate + Nicotinamide adenine dinucleotide + 0.407341 prot_G00583 → Nicotinamide adenine dinucleotide - reduced + H+, proton + (2S,4S)-4-Hydroxy-2,3,4,5-tetrahydrodipicolinate | chloroplast | 1.17.1.8 | ATBla_1_2G43280 | -
2,3,4,5-tetrahydrodipicolinate:NAD+ 4-oxidoreductase (reversible) | Nicotinamide adenine dinucleotide - reduced + H+, proton + (2S,4S)-4-Hydroxy-2,3,4,5-tetrahydrodipicolinate + 0.415926 prot_G00821 → H2O, water + 2,3,4,5-Tetrahydrodipicolinate + Nicotinamide adenine dinucleotide | chloroplast | 1.17.1.8 | ATBla_1_3G55070 | -
2,3,4,5-tetrahydrodipicolinate:NAD+ 4-oxidoreductase | H2O, water + 2,3,4,5-Tetrahydrodipicolinate + Nicotinamide adenine dinucleotide + 0.415926 prot_G00821 → Nicotinamide adenine dinucleotide - reduced + H+, proton + (2S,4S)-4-Hydroxy-2,3,4,5-tetrahydrodipicolinate | chloroplast | 1.17.1.8 | ATBla_1_3G55070 | -
2,3,4,5-tetrahydrodipicolinate:NADP+ 4-oxidoreductase (reversible) | Nicotinamide adenine dinucleotide phosphate - reduced + H+, proton + (2S,4S)-4-Hydroxy-2,3,4,5-tetrahydrodipicolinate + 0.407341 prot_G00583 → H2O, water + Nicotinamide adenine dinucleotide phosphate + 2,3,4,5-Tetrahydrodipicolinate | chloroplast | 1.17.1.8 | ATBla_1_2G43280 | -
2,3,4,5-tetrahydrodipicolinate:NADP+ 4-oxidoreductase | H2O, water + Nicotinamide adenine dinucleotide phosphate + 2,3,4,5-Tetrahydrodipicolinate + 0.407341 prot_G00583 → Nicotinamide adenine dinucleotide phosphate - reduced + H+, proton + (2S,4S)-4-Hydroxy-2,3,4,5-tetrahydrodipicolinate | chloroplast | 1.17.1.8 | ATBla_1_2G43280 | -
2,3,4,5-tetrahydrodipicolinate:NADP+ 4-oxidoreductase (reversible) | Nicotinamide adenine dinucleotide phosphate - reduced + H+, proton + (2S,4S)-4-Hydroxy-2,3,4,5-tetrahydrodipicolinate + 0.415926 prot_G00821 → H2O, water + Nicotinamide adenine dinucleotide phosphate + 2,3,4,5-Tetrahydrodipicolinate | chloroplast | 1.17.1.8 | ATBla_1_3G55070 | -
2,3,4,5-tetrahydrodipicolinate:NADP+ 4-oxidoreductase | H2O, water + Nicotinamide adenine dinucleotide phosphate + 2,3,4,5-Tetrahydrodipicolinate + 0.415926 prot_G00821 → Nicotinamide adenine dinucleotide phosphate - reduced + H+, proton + (2S,4S)-4-Hydroxy-2,3,4,5-tetrahydrodipicolinate | chloroplast | 1.17.1.8 | ATBla_1_3G55070 | -
LL-2,6-diaminoheptanedioate:2-oxoglutarate aminotransferase (reversible) | H2O, water + Glutamate + H+, proton + 2,3,4,5-Tetrahydrodipicolinate + 0.614898 prot_G01075 → alpha-Ketoglutarate, 2-Oxoglutarate + Diaminopimelate | chloroplast | 2.6.1.83 | ATBla_1_4G40600 | -
LL-2,6-diaminoheptanedioate:2-oxoglutarate aminotransferase | alpha-Ketoglutarate, 2-Oxoglutarate + Diaminopimelate + 0.614898 prot_G01075 → H2O, water + Glutamate + H+, proton + 2,3,4,5-Tetrahydrodipicolinate | chloroplast | 2.6.1.83 | ATBla_1_4G40600 | -
LL-2,6-Diaminoheptanedioate 2-epimerase | Diaminopimelate + 0.070395 prot_G00669 → meso-Diaminopimelate | chloroplast | 5.1.1.7 | ATBla_1_3G49210 | -
LL-2,6-Diaminoheptanedioate 2-epimerase (reversible) | meso-Diaminopimelate + 0.070395 prot_G00669 → Diaminopimelate | chloroplast | 5.1.1.7 | ATBla_1_3G49210 | -
L-Aspartate-4-semialdehyde:NADP+ oxidoreductase (phosphorylating) | Nicotinamide adenine dinucleotide phosphate + Orthophosphate + Aspartate 4-semialdehyde + 0.44804 prot_standard → Nicotinamide adenine dinucleotide phosphate - reduced + H+, proton + Aspartyl-4-phosphate | chloroplast | 1.2.1.11 | - | -
ATP:L-aspartate 4-phosphotransferase | Adenosine 5-triphosphate + Aspartate + 42.631 prot_G00746 → Adenosine 5-diphosphate + Aspartyl-4-phosphate | chloroplast | 2.7.2.4 | ATBla_1_3G11080 | -
ATP:L-aspartate 4-phosphotransferase | Adenosine 5-triphosphate + Aspartate + 69.8682 prot_G01181 → Adenosine 5-diphosphate + Aspartyl-4-phosphate | chloroplast | 2.7.2.4 | ATBla_1_4G26780 | -
ATP:L-aspartate 4-phosphotransferase | Adenosine 5-triphosphate + Aspartate + 43.3834 prot_G01400 → Adenosine 5-diphosphate + Aspartyl-4-phosphate | chloroplast | 2.7.2.4 | ATBla_1_5G21210 | -

Genes: ATBla_1_1G37930, ATBla_1_3G11080, ATBla_1_4G26780, ATBla_1_5G21210, ATBla_1_3G49210, ATBla_1_2G43280, ATBla_1_3G55070, ATBla_1_4G40600